A KEGG organism pathway
Organism: Sphingomonas daechungensis (Prokaryotes > Bacteria > Alphaproteobacteria > Sphingomonas)
Genes are placed on KEGG's reference pathway by orthology. The organism may not use every step.
Only part of this genome's gene assignments is listed here. (part 2 of 4)

Reaction sequence 18:
4. dUMP <=> dTMP. dUMP + 5,10-Methylenetetrahydrofolate <=> Dihydrofolate + dTMP (R02101, EC 2.1.1.45). Catalysed by thymidylate synthase: H9L15_14175.
5. dTMP <=> dTDP. ATP + dTMP <=> ADP + dTDP (R02094, EC 2.7.4.9). Catalysed by dTMP kinase: tmk (H9L15_10475).
6. dTDP <=> dTTP. ATP + dTDP <=> ADP + dTTP (R02093, EC 2.7.4.6). Catalysed by nucleoside-diphosphate kinase: ndk.

Reaction sequence 19 (genes listed for only part of it):
1. IMP <=> Xanthosine 5'-phosphate. Reaction R01130.
2. Xanthosine 5'-phosphate <=> GMP. ATP + Xanthosine 5'-phosphate + Ammonia <=> AMP + Diphosphate + GMP (R01230, EC 6.3.5.2). Catalysed by GMP synthase (glutamine-hydrolysing): guaA (H9L15_03340). Alternatively: ATP + Xanthosine 5'-phosphate + L-Glutamine + H2O <=> AMP + Diphosphate + GMP + L-Glutamate (R01231, EC 6.3.5.2). Catalysed by GMP synthase (glutamine-hydrolysing): guaA.
3. GMP <=> GDP. ATP + GMP <=> ADP + GDP (R00332, EC 2.7.4.8). Catalysed by guanylate kinase: gmk (H9L15_15510).
4. GDP <=> GTP. ATP + GDP <=> ADP + GTP (R00330, EC 2.7.4.6). Catalysed by nucleoside-diphosphate kinase: ndk.

Reaction sequence 20 (genes listed for only part of it):
1. D-Glucuronate <=> D-Fructuronate (R01482, EC 5.3.1.12). Catalysed by glucuronate isomerase: uxaC (H9L15_07445).
2. D-Fructuronate <=> D-Mannonate. D-Mannonate + NAD+ <=> D-Fructuronate + NADH + H+ (R02454, EC 1.1.1.57). Catalysed by fructuronate reductase: H9L15_07450.
3. D-Mannonate <=> 2-Dehydro-3-deoxy-D-gluconate. D-Mannonate <=> 2-Dehydro-3-deoxy-D-gluconate + H2O (R05606, EC 4.2.1.8). Catalysed by mannonate dehydratase: H9L15_07440.
4. 2-Dehydro-3-deoxy-D-gluconate <=> 2-Dehydro-3-deoxy-6-phospho-D-gluconate. ATP + 2-Dehydro-3-deoxy-D-gluconate <=> ADP + 2-Dehydro-3-deoxy-6-phospho-D-gluconate (R01541, EC 2.7.1.45). Catalysed by 2-dehydro-3-deoxygluconokinase: H9L15_07455.
5. 2-Dehydro-3-deoxy-6-phospho-D-gluconate <=> Pyruvate + D-Glyceraldehyde 3-phosphate. Reaction R05605.

Reaction sequence 21:
1. 3-Methyl-2-oxobutanoic acid + Acetyl-CoA <=> alpha-Isopropylmalate. alpha-Isopropylmalate + CoA <=> Acetyl-CoA + 3-Methyl-2-oxobutanoic acid + H2O (R01213, EC 2.3.3.13). Catalysed by 2-isopropylmalate synthase: H9L15_01035.
2. alpha-Isopropylmalate => (2R,3S)-3-Isopropylmalate. alpha-Isopropylmalate <=> 2-Isopropylmaleate + H2O (R03968, EC 4.2.1.33). Catalysed by 3-isopropylmalate/(R)-2-methylmalate dehydratase large subunit: leuC (H9L15_01045). Then: (2R,3S)-3-Isopropylmalate <=> 2-Isopropylmaleate + H2O (R04001, EC 4.2.1.33). Catalysed by 3-isopropylmalate/(R)-2-methylmalate dehydratase large subunit: leuC.
3. (2R,3S)-3-Isopropylmalate <=> 4-Methyl-2-oxopentanoate. (2R,3S)-3-Isopropylmalate + NAD+ <=> (2S)-2-Isopropyl-3-oxosuccinate + NADH + H+ (R04426, EC 1.1.1.85). Catalysed by 3-isopropylmalate dehydrogenase: leuB (H9L15_01040). Then: 4-Methyl-2-oxopentanoate + CO2 <=> (2S)-2-Isopropyl-3-oxosuccinate (R01652). Non-enzymatic.

Reaction sequence 22 (genes listed for only part of it):
1. Glycine <=> 5-Aminolevulinate. Succinyl-CoA + Glycine <=> 5-Aminolevulinate + CoA + CO2 (R00830, EC 2.3.1.37). Catalysed by 5-aminolevulinate synthase: hemA (H9L15_08950).
2. 5-Aminolevulinate <=> Porphobilinogen. Reaction R00036 (hemB), as in step 3 of reaction sequence 17.
3. Porphobilinogen <=> Hydroxymethylbilane. Reaction R00084.
4. Hydroxymethylbilane <=> Uroporphyrinogen III. Reaction R03165 (H9L15_06610), as in step 5 of reaction sequence 17.
5. Uroporphyrinogen III <=> Coproporphyrinogen III. Uroporphyrinogen III <=> Coproporphyrinogen III + 4 CO2 (R03197, EC 4.1.1.37). Catalysed by uroporphyrinogen decarboxylase: H9L15_06260.
6. Coproporphyrinogen III <=> Protoporphyrinogen IX. Reaction R03220.
7. Protoporphyrinogen IX <=> Protoporphyrin. Reaction R03222.
8. Protoporphyrin <=> Heme. Reaction R00310.

Reaction sequence 23 (genes listed for only part of it):
1. Ammonia <=> Carbamoyl phosphate. Reaction R00149.
2. Carbamoyl phosphate + L-Ornithine <=> L-Citrulline. Carbamoyl phosphate + L-Ornithine <=> Orthophosphate + L-Citrulline (R01398, EC 2.1.3.3). Catalysed by ornithine carbamoyltransferase: argF (H9L15_03310).
3. L-Citrulline + L-Aspartate <=> N-(L-Arginino)succinate. Reaction R01954.
4. N-(L-Arginino)succinate <=> L-Arginine + Fumarate. N-(L-Arginino)succinate <=> Fumarate + L-Arginine (R01086, EC 4.3.2.1). Catalysed by argininosuccinate lyase: argH (H9L15_03320).
5. L-Arginine <=> L-Ornithine + Urea. L-Arginine + H2O <=> L-Ornithine + Urea (R00551, EC 3.5.3.1). Catalysed by arginase: H9L15_13715.

Reaction sequence 24 (genes listed for only part of it):
1. IMP <=> N6-(1,2-Dicarboxyethyl)-AMP. GTP + IMP + L-Aspartate <=> GDP + Orthophosphate + N6-(1,2-Dicarboxyethyl)-AMP (R01135, EC 6.3.4.4). Catalysed by adenylosuccinate synthase: H9L15_15395.
2. N6-(1,2-Dicarboxyethyl)-AMP <=> AMP. N6-(1,2-Dicarboxyethyl)-AMP <=> Fumarate + AMP (R01083, EC 4.3.2.2). Catalysed by adenylosuccinate lyase: H9L15_12975.
3. AMP => ADP. Reaction R00127 or R00333.
4. ADP <=> ATP. ATP + NDP <=> ADP + Nucleoside triphosphate (R00331, EC 2.7.4.6). Catalysed by nucleoside-diphosphate kinase: ndk.

Reaction sequence 25 (genes listed for only part of it):
1. UMP <=> UDP. ATP + UMP <=> ADP + UDP (R00158, EC 2.7.4.22). Catalysed by uridylate kinase: H9L15_10330.
2. UDP <=> UTP. ATP + UDP <=> ADP + UTP (R00156, EC 2.7.4.6). Catalysed by nucleoside-diphosphate kinase: ndk.
3. UTP <=> CTP. Reaction R00571 or R00573.
4. CTP <=> CDP. ATP + CDP <=> ADP + CTP (R00570, EC 2.7.4.6). Catalysed by nucleoside-diphosphate kinase: ndk.

Reaction sequence 26 (genes listed for only part of it):
1. Tetrahydrofolate <=> 5,10-Methylenetetrahydrofolate. 5,10-Methylenetetrahydrofolate + Glycine + H2O <=> Tetrahydrofolate + L-Serine (R00945, EC 2.1.2.1). Catalysed by glycine hydroxymethyltransferase: H9L15_08915.
2. 5,10-Methylenetetrahydrofolate <=> 5,10-Methenyltetrahydrofolate. 5,10-Methylenetetrahydrofolate + NADP+ <=> 5,10-Methenyltetrahydrofolate + NADPH (R01220, EC 1.5.1.5). Catalysed by methylenetetrahydrofolate dehydrogenase (NADP+) / methenyltetrahydrofolate cyclohydrolase: folD (H9L15_06805).
3. 5,10-Methenyltetrahydrofolate <=> 10-Formyltetrahydrofolate. 5,10-Methenyltetrahydrofolate + H2O <=> 10-Formyltetrahydrofolate + H+ (R01655, EC 3.5.4.9). Catalysed by methylenetetrahydrofolate dehydrogenase (NADP+) / methenyltetrahydrofolate cyclohydrolase: folD.
4. 10-Formyltetrahydrofolate <=> Tetrahydrofolate. Reaction R00943.

Reaction sequence 27 (genes listed for only part of it):
1. L-Valine <=> 3-Methyl-2-oxobutanoic acid. Reaction R01214 (H9L15_12175), as in step 5 of reaction sequence 9.
2. 3-Methyl-2-oxobutanoic acid <=> 2-Dehydropantoate. Reaction R01226.
3. 2-Dehydropantoate <=> (R)-Pantoate. (R)-Pantoate + NADP+ <=> 2-Dehydropantoate + NADPH + H+ (R02472, EC 1.1.1.169). Catalysed by 2-dehydropantoate 2-reductase: H9L15_03175, H9L15_03180.
4. New starting compound: L-Aspartate <=> beta-Alanine. Reaction R00489.
5. (R)-Pantoate + beta-Alanine <=> Pantothenate. ATP + (R)-Pantoate + beta-Alanine <=> AMP + Diphosphate + Pantothenate (R02473, EC 6.3.2.1). Catalysed by pantoate--beta-alanine ligase: H9L15_08365.

Reaction sequence 28 (genes listed for only part of it):
1. Pantothenate <=> D-4'-Phosphopantothenate. ATP + Pantothenate <=> ADP + D-4'-Phosphopantothenate (R03018, EC 2.7.1.33). Catalysed by type III pantothenate kinase: H9L15_09350.
2. D-4'-Phosphopantothenate <=> (R)-4'-Phosphopantothenoyl-L-cysteine. Reaction R04230 or R04231.
3. (R)-4'-Phosphopantothenoyl-L-cysteine <=> Pantetheine 4'-phosphate. Reaction R03269.
4. Pantetheine 4'-phosphate <=> Dephospho-CoA. ATP + Pantetheine 4'-phosphate <=> Diphosphate + Dephospho-CoA (R03035, EC 2.7.7.3). Catalysed by pantetheine-phosphate adenylyltransferase: coaD (H9L15_01420).
5. Dephospho-CoA <=> CoA. ATP + Dephospho-CoA <=> ADP + CoA (R00130, EC 2.7.1.24). Catalysed by dephospho-CoA kinase: H9L15_06250.

Reaction sequence 29 (genes listed for only part of it):
1. Glycine + Lipoylprotein <=> [Protein]-S8-aminomethyldihydrolipoyllysine + CO2. Reaction R03425.
2. [Protein]-S8-aminomethyldihydrolipoyllysine + Tetrahydrofolate <=> Dihydrolipoylprotein + 5,10-Methylenetetrahydrofolate + Ammonia (R04125, EC 2.1.2.10). Catalysed by glycine cleavage system T protein (aminomethyltransferase): gcvT (H9L15_15670).
3. Dihydrolipoylprotein <=> Lipoylprotein. Dihydrolipoylprotein + NAD+ <=> Lipoylprotein + NADH + H+ (R03815, EC 1.8.1.4). Catalysed by dihydrolipoyl dehydrogenase: lpdA.
4. From the substrate of step 2: Glycine + Tetrahydrofolate <=> Ammonia + 5,10-Methylenetetrahydrofolate. Glycine + Tetrahydrofolate + NAD+ <=> 5,10-Methylenetetrahydrofolate + Ammonia + CO2 + NADH + H+ (R01221, EC 1.4.1.27). Catalysed by dihydrolipoyl dehydrogenase: lpdA; glycine cleavage system T protein (aminomethyltransferase): gcvT.

Reaction sequence 30 (genes listed for only part of it):
1. D-Glucose 1-phosphate <=> dTDP-glucose. dTTP + D-Glucose 1-phosphate <=> Diphosphate + dTDP-glucose (R02328, EC 2.7.7.24). Catalysed by glucose-1-phosphate thymidylyltransferase: rfbA (H9L15_11935).
2. dTDP-glucose <=> dTDP-4-oxo-6-deoxy-D-glucose. Reaction R06513.
3. dTDP-4-oxo-6-deoxy-D-glucose <=> dTDP-4-dehydro-beta-L-rhamnose (R06514, EC 5.1.3.13). Catalysed by dTDP-4-dehydrorhamnose 3,5-epimerase: rfbC (H9L15_11950).
4. dTDP-4-dehydro-beta-L-rhamnose <=> dTDP-L-rhamnose. dTDP-L-rhamnose + NADP+ <=> dTDP-4-dehydro-beta-L-rhamnose + NADPH + H+ (R02777, EC 1.1.1.133). Catalysed by dTDP-4-dehydrorhamnose reductase: rfbD (H9L15_11940).

Reaction sequence 31 (genes listed for only part of it):
1. Glycine + NAD+ <=> ADP-5-ethyl-4-methylthiazole-2-carboxylate. Reaction R12026.
2. ADP-5-ethyl-4-methylthiazole-2-carboxylate <=> 2-(2-Carboxy-4-methylthiazol-5-yl)ethyl phosphate. Reaction R10711.
3. New starting compound: Aminoimidazole ribotide <=> 4-Amino-2-methyl-5-(phosphooxymethyl)pyrimidine. Reaction R03472.
4. 4-Amino-2-methyl-5-(phosphooxymethyl)pyrimidine <=> 4-Amino-5-hydroxymethyl-2-methylpyrimidine diphosphate. ATP + 4-Amino-2-methyl-5-(phosphooxymethyl)pyrimidine <=> ADP + 4-Amino-5-hydroxymethyl-2-methylpyrimidine diphosphate (R04509, EC 2.7.4.7). Catalysed by hydroxymethylpyrimidine/phosphomethylpyrimidine kinase: thiD (H9L15_11865).
5. 4-Amino-5-hydroxymethyl-2-methylpyrimidine diphosphate + 2-(2-Carboxy-4-methylthiazol-5-yl)ethyl phosphate <=> Thiamin monophosphate. 4-Amino-5-hydroxymethyl-2-methylpyrimidine diphosphate + 2-(2-Carboxy-4-methylthiazol-5-yl)ethyl phosphate <=> Thiamin monophosphate + Diphosphate + CO2 (R10712, EC 2.5.1.3). Catalysed by thiamine-phosphate pyrophosphorylase: H9L15_06340, thiE (H9L15_09225).
6. Thiamin monophosphate <=> Thiamin diphosphate. ATP + Thiamin monophosphate <=> ADP + Thiamin diphosphate (R00617, EC 2.7.4.16). Catalysed by thiamine-monophosphate kinase: thiL (H9L15_07190).

Reaction sequence 32 (genes listed for only part of it):
1. 5-(2-Hydroxyethyl)-4-methylthiazole <=> 4-Methyl-5-(2-phosphooxyethyl)thiazole. Reaction R04448.
2. New starting compound: 4-Amino-5-hydroxymethyl-2-methylpyrimidine <=> 4-Amino-2-methyl-5-(phosphooxymethyl)pyrimidine. ATP + 4-Amino-5-hydroxymethyl-2-methylpyrimidine <=> ADP + 4-Amino-2-methyl-5-(phosphooxymethyl)pyrimidine (R03471, EC 2.7.1.49). Catalysed by hydroxymethylpyrimidine/phosphomethylpyrimidine kinase: thiD.
3. 4-Amino-2-methyl-5-(phosphooxymethyl)pyrimidine <=> 4-Amino-5-hydroxymethyl-2-methylpyrimidine diphosphate. Reaction R04509 (thiD), as in step 4 of reaction sequence 31.
4. 4-Amino-5-hydroxymethyl-2-methylpyrimidine diphosphate + 4-Methyl-5-(2-phosphooxyethyl)thiazole <=> Thiamin monophosphate. 4-Amino-5-hydroxymethyl-2-methylpyrimidine diphosphate + 4-Methyl-5-(2-phosphooxyethyl)thiazole <=> Diphosphate + Thiamin monophosphate (R03223, EC 2.5.1.3). Catalysed by thiamine-phosphate pyrophosphorylase: H9L15_06340, thiE.

Reaction sequence 33 (genes listed for only part of it):
1. D-Fructose 6-phosphate <=> D-Glucosamine 6-phosphate. L-Glutamine + D-Fructose 6-phosphate <=> L-Glutamate + D-Glucosamine 6-phosphate (R00768, EC 2.6.1.16). Catalysed by glutamine---fructose-6-phosphate transaminase (isomerizing): glmS (H9L15_11835).
2. D-Glucosamine 6-phosphate <=> alpha-D-Glucosamine 1-phosphate. alpha-D-Glucosamine 1-phosphate <=> D-Glucosamine 6-phosphate (R02060, EC 5.4.2.10). Catalysed by phosphoglucosamine mutase: H9L15_11870.
3. alpha-D-Glucosamine 1-phosphate <=> N-Acetyl-alpha-D-glucosamine 1-phosphate. Reaction R05332.
4. N-Acetyl-alpha-D-glucosamine 1-phosphate <=> UDP-N-acetyl-alpha-D-glucosamine. Reaction R00416.
5. UDP-N-acetyl-alpha-D-glucosamine <=> UDP-N-acetyl-3-(1-carboxyvinyl)-D-glucosamine. Phosphoenolpyruvate + UDP-N-acetyl-alpha-D-glucosamine <=> UDP-N-acetyl-3-(1-carboxyvinyl)-D-glucosamine + Orthophosphate (R00660, EC 2.5.1.7). Catalysed by UDP-N-acetylglucosamine 1-carboxyvinyltransferase: murA (H9L15_15495).
6. UDP-N-acetyl-3-(1-carboxyvinyl)-D-glucosamine <=> UDP-N-acetylmuramate. Reaction R03191 or R03192.

Reaction sequence 34 (genes listed for only part of it):
1. Chorismate <=> Prephenate. Reaction R01715.
2. Prephenate <=> Phenylpyruvate. Prephenate <=> Phenylpyruvate + H2O + CO2 (R01373, EC 4.2.1.51). Catalysed by prephenate dehydratase: H9L15_00955.
3. Phenylpyruvate <=> L-Phenylalanine. L-Phenylalanine + 2-Oxoglutarate <=> Phenylpyruvate + L-Glutamate (R00694, EC 2.6.1.57, 2.6.1.9). Catalysed by histidinol-phosphate aminotransferase: H9L15_01185; aromatic-amino-acid transaminase: H9L15_12840.

Reaction sequence 35 (genes listed for only part of it):
1. L-Methionine <=> S-Adenosyl-L-methionine. Reaction R00177.
2. S-Adenosyl-L-methionine <=> S-Adenosyl-L-homocysteine. S-Adenosyl-L-methionine + DNA cytosine <=> S-Adenosyl-L-homocysteine + 5-Methylcytosine in DNA (R04858, EC 2.1.1.37). Catalysed by DNA (cytosine-5)-methyltransferase 1: H9L15_05155.
3. S-Adenosyl-L-homocysteine <=> L-Homocysteine. S-Adenosyl-L-homocysteine + H2O <=> Adenosine + L-Homocysteine (R00192, EC 3.13.2.1). Catalysed by adenosylhomocysteinase: H9L15_11115.
4. L-Serine + L-Homocysteine <=> L-Cystathionine. Reaction R01290.

Reaction sequence 36 (genes listed for only part of it):
1. 1,6-Anhydro-N-acetyl-beta-muramate <=> N-Acetylmuramic acid 6-phosphate. Reaction R12755.
2. N-Acetylmuramic acid 6-phosphate <=> N-Acetylmuramate. Reaction R11785.
3. N-Acetylmuramate <=> N-Acetylmuramic acid alpha-1-phosphate. N-Acetylmuramate + ATP <=> N-Acetylmuramic acid alpha-1-phosphate + ADP (R11024, EC 2.7.1.221). Catalysed by N-acetylmuramate 1-kinase: H9L15_11075.
4. N-Acetylmuramic acid alpha-1-phosphate <=> UDP-N-acetylmuramate. N-Acetylmuramic acid alpha-1-phosphate + UTP <=> UDP-N-acetylmuramate + Diphosphate (R11025, EC 2.7.7.99). Catalysed by N-acetyl-alpha-D-muramate 1-phosphate uridylyltransferase: H9L15_11070.

Reaction sequence 37 (genes listed for only part of it):
1. Lycopene <=> gamma-Carotene. Reaction R05341.
2. gamma-Carotene <=> beta-Carotene. Reaction R03824.
3. beta-Carotene => beta-Cryptoxanthin. beta-Carotene + 2 Reduced ferredoxin + H+ + Oxygen <=> beta-Cryptoxanthin + 2 Oxidized ferredoxin + H2O (R07558, EC 1.14.15.24). Catalysed by beta-carotene 3-hydroxylase: H9L15_14575.
4. beta-Cryptoxanthin => Zeaxanthin. beta-Cryptoxanthin + 2 Reduced ferredoxin + H+ + Oxygen <=> Zeaxanthin + 2 Oxidized ferredoxin + H2O (R07559, EC 1.14.15.24). Catalysed by beta-carotene 3-hydroxylase: H9L15_14575.

Further reactions:
Acetyl-[acyl-carrier protein] + Malonyl-[acyl-carrier protein] <=> Acetoacetyl-[acp]. Acetyl-[acyl-carrier protein] + Malonyl-[acyl-carrier protein] <=> Acetoacetyl-[acp] + CO2 + Acyl-carrier protein (R04355, EC 2.3.1.179). Catalysed by 3-oxoacyl-[acyl-carrier-protein] synthase II: fabF.
Acetoacetyl-[acp] <=> (3R)-3-Hydroxybutanoyl-[acyl-carrier protein]. (3R)-3-Hydroxybutanoyl-[acyl-carrier protein] + NADP+ <=> Acetoacetyl-[acp] + NADPH + H+ (R04533, EC 1.1.1.100). Catalysed by 3-oxoacyl-[acyl-carrier protein] reductase: H9L15_04035, fabG.
But-2-enoyl-[acyl-carrier protein] <=> Butyryl-[acp]. Butyryl-[acp] + NAD+ <=> But-2-enoyl-[acyl-carrier protein] + NADH + H+ (R04429, EC 1.3.1.9). Catalysed by enoyl-[acyl-carrier protein] reductase I: fabI; enoyl-[acyl-carrier protein] reductase II: H9L15_03795.
But-2-enoyl-[acyl-carrier protein] <=> Butyryl-[acp]. Butyryl-[acp] + NADP+ <=> But-2-enoyl-[acyl-carrier protein] + NADPH + H+ (R04430, EC 1.3.1.10). Catalysed by enoyl-[acyl-carrier protein] reductase I: fabI.
Butyryl-[acp] + Malonyl-[acyl-carrier protein] <=> 3-Oxohexanoyl-[acp]. Butyryl-[acp] + Malonyl-[acyl-carrier protein] <=> 3-Oxohexanoyl-[acp] + CO2 + Acyl-carrier protein (R04952, EC 2.3.1.179). Catalysed by 3-oxoacyl-[acyl-carrier-protein] synthase II: fabF.
3-Oxohexanoyl-[acp] <=> (3R)-3-Hydroxyhexanoyl-[acyl-carrier protein]. (3R)-3-Hydroxyhexanoyl-[acyl-carrier protein] + NADP+ <=> 3-Oxohexanoyl-[acp] + NADPH + H+ (R04953, EC 1.1.1.100). Catalysed by 3-oxoacyl-[acyl-carrier protein] reductase: H9L15_04035, fabG.
trans-Hex-2-enoyl-[acp] <=> Hexanoyl-[acp]. Hexanoyl-[acp] + NAD+ <=> trans-Hex-2-enoyl-[acp] + NADH + H+ (R04955, EC 1.3.1.9). Catalysed by enoyl-[acyl-carrier protein] reductase I: fabI; enoyl-[acyl-carrier protein] reductase II: H9L15_03795.
trans-Hex-2-enoyl-[acp] <=> Hexanoyl-[acp]. Hexanoyl-[acp] + NADP+ <=> trans-Hex-2-enoyl-[acp] + NADPH + H+ (R04956, EC 1.3.1.10). Catalysed by enoyl-[acyl-carrier protein] reductase I: fabI.
Hexanoyl-[acp] + Malonyl-[acyl-carrier protein] <=> 3-Oxooctanoyl-[acp]. Hexanoyl-[acp] + Malonyl-[acyl-carrier protein] <=> 3-Oxooctanoyl-[acp] + CO2 + Acyl-carrier protein (R04957, EC 2.3.1.179). Catalysed by 3-oxoacyl-[acyl-carrier-protein] synthase II: fabF.
3-Oxooctanoyl-[acp] <=> (3R)-3-Hydroxyoctanoyl-[acyl-carrier protein]. (3R)-3-Hydroxyoctanoyl-[acyl-carrier protein] + NADP+ <=> 3-Oxooctanoyl-[acp] + NADPH + H+ (R04536, EC 1.1.1.100). Catalysed by 3-oxoacyl-[acyl-carrier protein] reductase: H9L15_04035, fabG.
trans-Oct-2-enoyl-[acp] <=> Octanoyl-[acp]. Octanoyl-[acp] + NAD+ <=> trans-Oct-2-enoyl-[acp] + NADH + H+ (R04958, EC 1.3.1.9). Catalysed by enoyl-[acyl-carrier protein] reductase I: fabI; enoyl-[acyl-carrier protein] reductase II: H9L15_03795.
trans-Oct-2-enoyl-[acp] <=> Octanoyl-[acp]. Octanoyl-[acp] + NADP+ <=> trans-Oct-2-enoyl-[acp] + NADPH + H+ (R04959, EC 1.3.1.10). Catalysed by enoyl-[acyl-carrier protein] reductase I: fabI.
Octanoyl-[acp] + Malonyl-[acyl-carrier protein] <=> 3-Oxodecanoyl-[acp]. Octanoyl-[acp] + Malonyl-[acyl-carrier protein] <=> 3-Oxodecanoyl-[acp] + CO2 + Acyl-carrier protein (R04960, EC 2.3.1.179). Catalysed by 3-oxoacyl-[acyl-carrier-protein] synthase II: fabF.
3-Oxodecanoyl-[acp] <=> (3R)-3-Hydroxydecanoyl-[acyl-carrier protein]. (3R)-3-Hydroxydecanoyl-[acyl-carrier protein] + NADP+ <=> 3-Oxodecanoyl-[acp] + NADPH (R04534, EC 1.1.1.100). Catalysed by 3-oxoacyl-[acyl-carrier protein] reductase: H9L15_04035, fabG.
trans-Dec-2-enoyl-[acp] <=> Decanoyl-[acp]. Decanoyl-[acp] + NAD+ <=> trans-Dec-2-enoyl-[acp] + NADH + H+ (R04961, EC 1.3.1.9). Catalysed by enoyl-[acyl-carrier protein] reductase I: fabI; enoyl-[acyl-carrier protein] reductase II: H9L15_03795.
trans-Dec-2-enoyl-[acp] <=> Decanoyl-[acp]. Decanoyl-[acp] + NADP+ <=> trans-Dec-2-enoyl-[acp] + NADPH + H+ (R04962, EC 1.3.1.10). Catalysed by enoyl-[acyl-carrier protein] reductase I: fabI.
Decanoyl-[acp] + Malonyl-[acyl-carrier protein] <=> 3-Oxododecanoyl-[acp]. Decanoyl-[acp] + Malonyl-[acyl-carrier protein] <=> 3-Oxododecanoyl-[acp] + CO2 + Acyl-carrier protein (R04963, EC 2.3.1.179). Catalysed by 3-oxoacyl-[acyl-carrier-protein] synthase II: fabF.
3-Oxododecanoyl-[acp] <=> (3R)-3-Hydroxydodecanoyl-[acyl-carrier protein]. (3R)-3-Hydroxydodecanoyl-[acyl-carrier protein] + NADP+ <=> 3-Oxododecanoyl-[acp] + NADPH + H+ (R04964, EC 1.1.1.100). Catalysed by 3-oxoacyl-[acyl-carrier protein] reductase: H9L15_04035, fabG.
trans-Dodec-2-enoyl-[acp] <=> Dodecanoyl-[acyl-carrier protein]. Dodecanoyl-[acyl-carrier protein] + NAD+ <=> trans-Dodec-2-enoyl-[acp] + NADH + H+ (R04724, EC 1.3.1.9). Catalysed by enoyl-[acyl-carrier protein] reductase I: fabI; enoyl-[acyl-carrier protein] reductase II: H9L15_03795.
trans-Dodec-2-enoyl-[acp] <=> Dodecanoyl-[acyl-carrier protein]. Dodecanoyl-[acyl-carrier protein] + NADP+ <=> trans-Dodec-2-enoyl-[acp] + NADPH + H+ (R04725, EC 1.3.1.10). Catalysed by enoyl-[acyl-carrier protein] reductase I: fabI.
Dodecanoyl-[acyl-carrier protein] + Malonyl-[acyl-carrier protein] <=> 3-Oxotetradecanoyl-[acp]. Dodecanoyl-[acyl-carrier protein] + Malonyl-[acyl-carrier protein] <=> 3-Oxotetradecanoyl-[acp] + CO2 + Acyl-carrier protein (R04726, EC 2.3.1.179). Catalysed by 3-oxoacyl-[acyl-carrier-protein] synthase II: fabF.
3-Oxotetradecanoyl-[acp] <=> (3R)-3-Hydroxytetradecanoyl-[acyl-carrier protein]. (3R)-3-Hydroxytetradecanoyl-[acyl-carrier protein] + NADP+ <=> 3-Oxotetradecanoyl-[acp] + NADPH + H+ (R04566, EC 1.1.1.100). Catalysed by 3-oxoacyl-[acyl-carrier protein] reductase: H9L15_04035, fabG.
trans-Tetradec-2-enoyl-[acp] <=> Tetradecanoyl-[acp]. Tetradecanoyl-[acp] + NAD+ <=> trans-Tetradec-2-enoyl-[acp] + NADH + H+ (R04966, EC 1.3.1.9). Catalysed by enoyl-[acyl-carrier protein] reductase I: fabI; enoyl-[acyl-carrier protein] reductase II: H9L15_03795.
trans-Tetradec-2-enoyl-[acp] <=> Tetradecanoyl-[acp]. Tetradecanoyl-[acp] + NADP+ <=> trans-Tetradec-2-enoyl-[acp] + NADPH + H+ (R04967, EC 1.3.1.10). Catalysed by enoyl-[acyl-carrier protein] reductase I: fabI.
Tetradecanoyl-[acp] + Malonyl-[acyl-carrier protein] <=> 3-Oxohexadecanoyl-[acp]. Tetradecanoyl-[acp] + Malonyl-[acyl-carrier protein] <=> 3-Oxohexadecanoyl-[acp] + CO2 + Acyl-carrier protein (R04968, EC 2.3.1.179). Catalysed by 3-oxoacyl-[acyl-carrier-protein] synthase II: fabF.
3-Oxohexadecanoyl-[acp] <=> (3R)-3-Hydroxypalmitoyl-[acyl-carrier protein]. (3R)-3-Hydroxypalmitoyl-[acyl-carrier protein] + NADP+ <=> 3-Oxohexadecanoyl-[acp] + NADPH + H+ (R04543, EC 1.1.1.100). Catalysed by 3-oxoacyl-[acyl-carrier protein] reductase: H9L15_04035, fabG.
trans-Hexadec-2-enoyl-[acp] <=> Hexadecanoyl-[acp]. Hexadecanoyl-[acp] + NAD+ <=> trans-Hexadec-2-enoyl-[acp] + NADH + H+ (R04969, EC 1.3.1.9). Catalysed by enoyl-[acyl-carrier protein] reductase I: fabI; enoyl-[acyl-carrier protein] reductase II: H9L15_03795.
trans-Hexadec-2-enoyl-[acp] <=> Hexadecanoyl-[acp]. Hexadecanoyl-[acp] + NADP+ <=> trans-Hexadec-2-enoyl-[acp] + NADPH + H+ (R04970, EC 1.3.1.10). Catalysed by enoyl-[acyl-carrier protein] reductase I: fabI.
Palmitoyl-CoA <=> trans-Hexadec-2-enoyl-CoA. Palmitoyl-CoA + FAD <=> trans-Hexadec-2-enoyl-CoA + FADH2 (R01279, EC 1.3.8.7). Catalysed by acyl-CoA dehydrogenase: H9L15_14505.
trans-Hexadec-2-enoyl-CoA <=> (S)-3-Hydroxyhexadecanoyl-CoA. (S)-3-Hydroxyhexadecanoyl-CoA <=> trans-Hexadec-2-enoyl-CoA + H2O (R04738, EC 4.2.1.17). Catalysed by enoyl-CoA hydratase: H9L15_07915.
Tetradecanoyl-CoA <=> trans-Tetradec-2-enoyl-CoA. Tetradecanoyl-CoA + FAD <=> trans-Tetradec-2-enoyl-CoA + FADH2 (R03990, EC 1.3.8.7). Catalysed by acyl-CoA dehydrogenase: H9L15_14505.
trans-Tetradec-2-enoyl-CoA <=> (S)-3-Hydroxytetradecanoyl-CoA. (S)-3-Hydroxytetradecanoyl-CoA <=> trans-Tetradec-2-enoyl-CoA + H2O (R04740, EC 4.2.1.17). Catalysed by enoyl-CoA hydratase: H9L15_07915.
Lauroyl-CoA <=> 2-trans-Dodecenoyl-CoA. Lauroyl-CoA + FAD <=> 2-trans-Dodecenoyl-CoA + FADH2 (R03857, EC 1.3.8.7). Catalysed by acyl-CoA dehydrogenase: H9L15_14505.
2-trans-Dodecenoyl-CoA <=> (S)-3-Hydroxydodecanoyl-CoA. (S)-3-Hydroxydodecanoyl-CoA <=> 2-trans-Dodecenoyl-CoA + H2O (R04170, EC 4.2.1.17). Catalysed by enoyl-CoA hydratase: H9L15_07915.
Decanoyl-CoA <=> trans-Dec-2-enoyl-CoA. Decanoyl-CoA + FAD <=> trans-Dec-2-enoyl-CoA + FADH2 (R04754, EC 1.3.8.7). Catalysed by acyl-CoA dehydrogenase: H9L15_14505.
trans-Dec-2-enoyl-CoA <=> (S)-Hydroxydecanoyl-CoA. (S)-Hydroxydecanoyl-CoA <=> trans-Dec-2-enoyl-CoA + H2O (R04744, EC 4.2.1.17). Catalysed by enoyl-CoA hydratase: H9L15_07915.
Octanoyl-CoA <=> trans-Oct-2-enoyl-CoA. Octanoyl-CoA + FAD <=> trans-Oct-2-enoyl-CoA + FADH2 (R03777, EC 1.3.8.7). Catalysed by acyl-CoA dehydrogenase: H9L15_14505.
trans-Oct-2-enoyl-CoA <=> (S)-3-Hydroxyoctanoyl-CoA. (S)-3-Hydroxyoctanoyl-CoA <=> trans-Oct-2-enoyl-CoA + H2O (R04746, EC 4.2.1.17). Catalysed by enoyl-CoA hydratase: H9L15_07915.
Hexanoyl-CoA <=> trans-Hex-2-enoyl-CoA. Hexanoyl-CoA + FAD <=> trans-Hex-2-enoyl-CoA + FADH2 (R04751, EC 1.3.8.7). Catalysed by acyl-CoA dehydrogenase: H9L15_14505.
trans-Hex-2-enoyl-CoA <=> (S)-Hydroxyhexanoyl-CoA. (S)-Hydroxyhexanoyl-CoA <=> trans-Hex-2-enoyl-CoA + H2O (R04749, EC 4.2.1.17). Catalysed by enoyl-CoA hydratase: H9L15_07915.
3-Oxohexanoyl-CoA <=> Butanoyl-CoA + Acetyl-CoA. Acetyl-CoA + Butanoyl-CoA <=> CoA + 3-Oxohexanoyl-CoA (R01177, EC 2.3.1.9). Catalysed by acetyl-CoA C-acetyltransferase: H9L15_12515, H9L15_13140.
Butanoyl-CoA <=> Crotonoyl-CoA. Butanoyl-CoA + FAD <=> FADH2 + Crotonoyl-CoA (R01175, EC 1.3.8.7). Catalysed by acyl-CoA dehydrogenase: H9L15_14505.
Crotonoyl-CoA <=> (S)-3-Hydroxybutanoyl-CoA. (S)-3-Hydroxybutanoyl-CoA <=> Crotonoyl-CoA + H2O (R03026, EC 4.2.1.17). Catalysed by enoyl-CoA hydratase: H9L15_07915.
Acetoacetyl-CoA <=> Acetyl-CoA. 2 Acetyl-CoA <=> CoA + Acetoacetyl-CoA (R00238, EC 2.3.1.9). Catalysed by acetyl-CoA C-acetyltransferase: H9L15_12515, H9L15_13140.
Delta7-Avenasterol <=> 5-Dehydroavenasterol. Delta7-Avenasterol + 2 Ferrocytochrome b5 + Oxygen + 2 H+ <=> 5-Dehydroavenasterol + 2 Ferricytochrome b5 + 2 H2O (R07486, EC 1.14.19.20). Catalysed by Delta7-sterol 5-desaturase: H9L15_14570.
Episterol <=> 5-Dehydroepisterol. Episterol + 2 Ferrocytochrome b5 + Oxygen + 2 H+ <=> 5-Dehydroepisterol + 2 Ferricytochrome b5 + 2 H2O (R07491, EC 1.14.19.20). Catalysed by Delta7-sterol 5-desaturase: H9L15_14570.
Acetyl-CoA <=> Malonyl-CoA. ATP + Acetyl-CoA + HCO3- <=> ADP + Orthophosphate + Malonyl-CoA (R00742, EC 6.4.1.2). Catalysed by acetyl-CoA carboxylase carboxyl transferase subunit alpha: H9L15_01805; acetyl-CoA carboxylase carboxyl transferase subunit beta: H9L15_13545; acetyl-CoA carboxylase biotin carboxyl carrier protein: accB (H9L15_13910).
3-Hydroxypropionyl-CoA <=> Propenoyl-CoA. 3-Hydroxypropionyl-CoA <=> Propenoyl-CoA + H2O (R03045, EC 4.2.1.17). Catalysed by enoyl-CoA hydratase: H9L15_07915.
Propanoyl-CoA <=> (S)-Methylmalonyl-CoA. ATP + Propanoyl-CoA + HCO3- <=> ADP + Orthophosphate + (S)-Methylmalonyl-CoA (R01859, EC 6.4.1.3). Catalysed by propionyl-CoA carboxylase alpha subunit: H9L15_16265.
(R)-Methylmalonyl-CoA <=> Succinyl-CoA (R00833, EC 5.4.99.2). Catalysed by methylmalonyl-CoA mutase: scpA (H9L15_16255).
Lathosterol <=> 7-Dehydrocholesterol. Lathosterol + 2 Ferrocytochrome b5 + Oxygen + 2 H+ <=> 7-Dehydrocholesterol + 2 Ferricytochrome b5 + 2 H2O (R07215, EC 1.14.19.20). Catalysed by Delta7-sterol 5-desaturase: H9L15_14570.
2-Hydroxymuconate <=> gamma-Oxalocrotonate (R03966, EC 5.3.2.6). Catalysed by 4-oxalocrotonate tautomerase: H9L15_14730.
2-Hydroxy-5-methyl-cis,cis-muconate <=> 2-Oxo-5-methyl-cis-muconate (R05389, EC 5.3.2.6). Catalysed by 4-oxalocrotonate tautomerase: H9L15_14730.
Acetoacetyl-CoA <=> (R)-3-Hydroxybutanoyl-CoA. (R)-3-Hydroxybutanoyl-CoA + NADP+ <=> Acetoacetyl-CoA + NADPH + H+ (R01977, EC 1.1.1.36). Catalysed by acetoacetyl-CoA reductase: phbB (H9L15_07600).
5'-Methylthioadenosine <=> S-Methyl-5-thio-D-ribose 1-phosphate. 5'-Methylthioadenosine + Orthophosphate <=> Adenine + S-Methyl-5-thio-D-ribose 1-phosphate (R01402, EC 2.4.2.28). Catalysed by purine-nucleoside/S-methyl-5'-thioadenosine phosphorylase / adenosine deaminase: pgeF (H9L15_07630).
4-Methylthio-2-oxobutanoic acid <=> L-Methionine. 4-Methylthio-2-oxobutanoic acid + L-Glutamate <=> L-Methionine + 2-Oxoglutarate (R07396, EC 2.6.1.57). Catalysed by aromatic-amino-acid transaminase: H9L15_12840.
5-Oxopentanoate <=> Glutarate. 5-Oxopentanoate + NAD+ + H2O <=> Glutarate + NADH + H+ (R02401, EC 1.2.1.20). Catalysed by succinate-semialdehyde dehydrogenase / glutarate-semialdehyde dehydrogenase: H9L15_13875.
Glutaryl-CoA <=> Crotonoyl-CoA. Glutaryl-CoA + Electron-transferring flavoprotein <=> Crotonoyl-CoA + Reduced electron-transferring flavoprotein + CO2 (R02488, EC 1.3.8.6). Catalysed by glutaryl-CoA dehydrogenase: H9L15_10440.
Hydrogenobyrinate a,c diamide <=> Cob(II)yrinate a,c diamide. Hydrogenobyrinate a,c diamide + Cobalt ion + ATP + H2O <=> Cob(II)yrinate a,c diamide + Orthophosphate + ADP + H+ (R05227, EC 6.6.1.2). Catalysed by cobaltochelatase CobS: cobS (H9L15_07330).
1-(5-Phospho-D-ribosyl)-ATP <=> Phosphoribosyl-AMP. 1-(5-Phospho-D-ribosyl)-ATP + H2O <=> Phosphoribosyl-AMP + Diphosphate (R04035, EC 3.6.1.31). Catalysed by phosphoribosyl-AMP cyclohydrolase / phosphoribosyl-ATP pyrophosphohydrolase: H9L15_01155.
Phosphoribosyl-AMP <=> 5-(5-Phospho-D-ribosylaminoformimino)-1-(5-phosphoribosyl)-imidazole-4-carboxamide. Phosphoribosyl-AMP + H2O <=> 5-(5-Phospho-D-ribosylaminoformimino)-1-(5-phosphoribosyl)-imidazole-4-carboxamide (R04037, EC 3.5.4.19). Catalysed by phosphoribosyl-AMP cyclohydrolase / phosphoribosyl-ATP pyrophosphohydrolase: H9L15_01155.
5-(5-Phospho-D-ribosylaminoformimino)-1-(5-phosphoribosyl)-imidazole-4-carboxamide <=> N-(5'-Phospho-D-1'-ribulosylformimino)-5-amino-1-(5''-phospho-D-ribosyl)-4-imidazolecarboxamide (R04640, EC 5.3.1.16). Catalysed by phosphoribosylformimino-5-aminoimidazole carboxamide ribotide isomerase: H9L15_01165.
N-(5'-Phospho-D-1'-ribulosylformimino)-5-amino-1-(5''-phospho-D-ribosyl)-4-imidazolecarboxamide <=> D-erythro-1-(Imidazol-4-yl)glycerol 3-phosphate. N-(5'-Phospho-D-1'-ribulosylformimino)-5-amino-1-(5''-phospho-D-ribosyl)-4-imidazolecarboxamide + L-Glutamine <=> D-erythro-1-(Imidazol-4-yl)glycerol 3-phosphate + 1-(5'-Phosphoribosyl)-5-amino-4-imidazolecarboxamide + L-Glutamate (R04558, EC 4.3.2.10). Catalysed by imidazole glycerol-phosphate synthase subunit HisH: hisH (H9L15_01170).
3-(Imidazol-4-yl)-2-oxopropyl phosphate <=> L-Histidinol phosphate. L-Histidinol phosphate + 2-Oxoglutarate <=> 3-(Imidazol-4-yl)-2-oxopropyl phosphate + L-Glutamate (R03243, EC 2.6.1.9). Catalysed by histidinol-phosphate aminotransferase: H9L15_01185.
L-Glutamate <=> L-Glutamyl-tRNA(Glu). tRNA(Glu) + L-Glutamate + ATP <=> L-Glutamyl-tRNA(Glu) + Diphosphate + AMP (R05578, EC 6.1.1.17). Catalysed by glutamyl-tRNA synthetase: H9L15_06060.
2-Phosphoglycolate <=> Glycolate. 2-Phosphoglycolate + H2O <=> Glycolate + Orthophosphate (R01334, EC 3.1.3.18). Catalysed by phosphoglycolate phosphatase: H9L15_15525.
Guanosine <=> alpha-D-Ribose 1-phosphate. Guanosine + Orthophosphate <=> Guanine + alpha-D-Ribose 1-phosphate (R02147, EC 2.4.2.1). Catalysed by purine-nucleoside/S-methyl-5'-thioadenosine phosphorylase / adenosine deaminase: pgeF.
GTP <=> 2,5-Diamino-6-(5-phospho-D-ribosylamino)pyrimidin-4(3H)-one. GTP + 4 H2O <=> Formate + 2,5-Diamino-6-(5-phospho-D-ribosylamino)pyrimidin-4(3H)-one + 2 Orthophosphate (R00425, EC 3.5.4.25). Catalysed by GTP cyclohydrolase II: ribA (H9L15_06560); 3,4-dihydroxy 2-butanone 4-phosphate synthase / GTP cyclohydrolase II: ribB (H9L15_06030).
D-Ribulose 5-phosphate <=> L-3,4-Dihydroxybutan-2-one 4-phosphate. D-Ribulose 5-phosphate <=> L-3,4-Dihydroxybutan-2-one 4-phosphate + Formate (R07281, EC 4.1.99.12). Catalysed by 3,4-dihydroxy 2-butanone 4-phosphate synthase / GTP cyclohydrolase II: ribB.

Name of this pathway: Metabolic pathways - Sphingomonas daechungensis
KEGG pathway sdh01100
